B_thetaiotaomicron_VPI5482 (cumbof/muODE): inosine 5'-phosphate degradation
Organism: an organism or community that the file does not name
28 reactions and 4 genes.

- H2O + AMP → Phosphate + Adenosine in the cytosol. Adenosine 5'-monophosphate phosphohydrolase (EC 3.1.3.5), encoded by NC_004663_1_4108.
- Phosphate + Adenosine ⇌ Adenine + Ribose 1-phosphate in the cytosol. Adenosine:phosphate alpha-D-ribosyltransferase (EC 2.4.2.1), encoded by NC_004663_1_1929 or NC_004663_1_4502.
- Phosphate + Deoxyadenosine ⇌ Adenine + deoxyribose-1-phosphate in the cytosol. Deoxyadenosine:orthophosphate ribosyltransferase (EC 2.4.2.1), encoded by NC_004663_1_1929 or NC_004663_1_4502.
- Phosphate + Deoxyguanosine ⇌ Guanine + deoxyribose-1-phosphate in the cytosol. Deoxyguanosine:orthophosphate ribosyltransferase (EC 2.4.2.1), encoded by NC_004663_1_1929 or NC_004663_1_4502.
- Phosphate + Guanosine ⇌ Ribose 1-phosphate + Guanine in the cytosol. guanosine:phosphate alpha-D-ribosyltransferase (EC 2.4.2.1), encoded by NC_004663_1_1929 or NC_004663_1_4502.
- Phosphate + Inosine ⇌ Ribose 1-phosphate + HYXN in the cytosol. inosine:phosphate alpha-D-ribosyltransferase (EC 2.4.2.1), encoded by NC_004663_1_1929 or NC_004663_1_4502.
- Phosphate + Deoxyinosine ⇌ HYXN + deoxyribose-1-phosphate in the cytosol. Deoxyinosine:orthophosphate ribosyltransferase (EC 2.4.2.1), encoded by NC_004663_1_1929 or NC_004663_1_4502.
- Phosphate + Deoxyuridine ⇌ Uracil + deoxyribose-1-phosphate in the cytosol. deoxyuridine:orthophosphate 2-deoxy-D-ribosyltransferase (EC 2.4.2.1), encoded by NC_004663_1_1929 or NC_004663_1_4502.
- Phosphate + Nebularine ⇌ Ribose 1-phosphate + Purine in the cytosol. purine-nucleoside:phosphate ribosyltransferase (EC 2.4.2.1), encoded by NC_004663_1_1929 or NC_004663_1_4502.
- H2O + CMP → Phosphate + Cytidine in the cytosol. Cytidine-5'-monophosphate phosphohydrolase (EC 3.1.3.5), encoded by NC_004663_1_4108.
- H2O + UMP → Phosphate + Uridine in the cytosol. Uridine 5'-monophosphate phosphohydrolase (EC 3.1.3.5), encoded by NC_004663_1_4108.
- H2O + IMP → Phosphate + Inosine in the cytosol. Inosine 5'-monophosphate phosphohydrolase (EC 3.1.3.5), encoded by NC_004663_1_4108.
- H2O + NAD + IMP ⇌ H+ + NADH + XMP in the cytosol. IMP:NAD+ oxidoreductase (EC 1.1.1.205), encoded by NC_004663_1_3949.
- H2O + XMP → Phosphate + Xanthosine in the cytosol. Xanthosine 5'-phosphate phosphohydrolase (EC 3.1.3.5), encoded by NC_004663_1_4108.
- Phosphate + Xanthosine → Ribose 1-phosphate + XAN in the cytosol. Xanthosine:orthophosphate ribosyltransferase (EC 2.4.2.1), encoded by NC_004663_1_1929 or NC_004663_1_4502.
- H2O + GMP → Phosphate + Guanosine in the cytosol. Guanosine 5'-monophosphate phosphohydrolase (EC 3.1.3.5), encoded by NC_004663_1_4108.
- H2O + dTMP → Phosphate + Thymidine in the cytosol. Thymidylate 5'-phosphohydrolase (EC 3.1.3.5), encoded by NC_004663_1_4108.
- H2O + dCMP → Phosphate + Deoxycytidine in the cytosol. 2'-Deoxycytidine 5'-monophosphate phosphohydrolase (EC 3.1.3.5), encoded by NC_004663_1_4108.
- H2O + dGMP → Phosphate + Deoxyguanosine in the cytosol. 2'-Deoxyguanosine 5'-monophosphate phosphohydrolase (EC 3.1.3.5), encoded by NC_004663_1_4108.
- H2O + dAMP → Phosphate + Deoxyadenosine in the cytosol. 2'-Deoxyadenosine 5'-monophosphate phosphohydrolase (EC 3.1.3.5), encoded by NC_004663_1_4108.
- H2O + dUMP → Phosphate + Deoxyuridine in the cytosol. 2'-Deoxyuridine 5'-monophosphate phosphohydrolase (EC 3.1.3.5), encoded by NC_004663_1_4108.
- H2O + Nicotinamide ribonucleotide → Phosphate + N-Ribosylnicotinamide in the cytosol. Nicotinamide ribonucleotide phosphohydrolase (EC 3.1.3.5), encoded by NC_004663_1_4108.
- Phosphate + N-Ribosylnicotinamide → H+ + Ribose 1-phosphate + Nicotinamide in the cytosol. N-Ribosylnicotinamide:orthophosphate ribosyltransferase (EC 2.4.2.1), encoded by NC_004663_1_1929 or NC_004663_1_4502.
- H2O + Nicotinate ribonucleotide → Phosphate + Nicotinate D-ribonucleoside in the cytosol. Nicotinate D-ribonucleotide phosphohydrolase (EC 3.1.3.5), encoded by NC_004663_1_4108.
- Phosphate + Nicotinate D-ribonucleoside → H+ + Ribose 1-phosphate + Niacin in the cytosol. Nicotinate D-ribonucleoside:orthophosphate ribosyltransferase (EC 2.4.2.1), encoded by NC_004663_1_1929 or NC_004663_1_4502.
- H2O + 5'-Ribonucleotide → H+ + Phosphate + Ribonucleoside in the cytosol. 5'-ribonucleotide phosphohydrolase (EC 3.1.3.5), encoded by NC_004663_1_4108.
- H2O + dIMP → Phosphate + Deoxyinosine in the cytosol. 5'-nucleotidase (dIMP) (EC 3.1.3.5), encoded by NC_004663_1_4108.
- H2O + NAD + 6-Thioinosine 5'-monophosphate ⇌ H+ + NADH + 6-Thioxanthine 5'-monophosphate in the cytosol. 6-thioinosine 5'-monophosphate:NAD+ oxidoreductase (EC 1.1.1.205), encoded by NC_004663_1_3949.

Genes: NC_004663_1_4108, NC_004663_1_3949, NC_004663_1_1929, NC_004663_1_4502